AGORA2 Escherichia coli UMN026: Alanine and aspartate metabolism
Organism: Escherichia coli UMN026
10 reactions and 14 genes.

- L-alanine <=> D-alanine in the cytosol. Alanine Racemase (EC 5.1.1.1), encoded by 585056.7.1675.peg or 585056.7.4749.peg.
- 2 D-alanine + ATP => ADP + D-Alanyl-D-alanine + H+ + phosphate in the cytosol. D-alanine--D-alanine ligase (EC 6.3.2.4), no gene assigned.
- D-alanine + FAD + H2O => FADH2 + Ammonium + Pyruvate in the cytosol. D-Amino acid dehydrogenase (EC 1.4.99.1), encoded by ECUMN_1478.
- N(omega)-(L-Arginino)succinate <=> L-arginine + Fumarate in the cytosol. Argininosuccinate Lyase (EC 4.3.2.1), encoded by 585056.7.1580_25.peg or 585056.7.4661_26.peg.
- L-aspartate + ATP + L-citrulline => AMP + N(omega)-(L-Arginino)succinate + H+ + Diphosphate in the cytosol. Argininosuccinate Synthase (EC 6.3.4.5), encoded by 585056.7.3833_23.peg.
- L-aspartate + ATP + L-glutamine + H2O => AMP + L-asparagine + L-glutamate + H+ + Diphosphate in the cytosol. Asparagine Synthase (Glutamine-Hydrolysing) (EC 6.3.5.4), encoded by 585056.7.958_11.peg.
- L-asparagine + H2O => L-aspartate + Ammonium in the cytosol. L-Asparagine Amidohydrolase / Cyanoamino Acid Metabolism / Nitrogen Metabolism Ec:3.5.1.1 Ec:3.5.1.38, encoded by 585056.7.2243_16.peg or 585056.7.3490_15.peg.
- L-aspartate + ATP + Ammonium => AMP + L-asparagine + H+ + Diphosphate in the cytosol. asparagine synthetase (EC 6.3.1.1), encoded by 585056.7.4446.peg.
- L-aspartate => Fumarate + Ammonium in the cytosol. L-aspartase (EC 4.3.1.1), encoded by ECUMN_4674.
- 2-Oxoglutarate + L-aspartate <=> L-glutamate + Oxaloacetate in the cytosol. Aspartate Transaminase (EC 2.6.1.1), encoded by 585056.7.1316.peg or 585056.7.1878.peg or 585056.7.3173.peg.

Genes: 585056.7.1675.peg, 585056.7.4749.peg, 585056.7.1580_25.peg, 585056.7.4661_26.peg, 585056.7.3833_23.peg, 585056.7.958_11.peg, 585056.7.4446.peg, ECUMN_4674, 585056.7.1316.peg, 585056.7.1878.peg, 585056.7.3173.peg, ECUMN_1478, 585056.7.2243_16.peg, 585056.7.3490_15.peg